# Metabolic pathways - Balearica regulorum gibbericeps (East African grey crowned-crane) (part 12 of 12)
KEGG pathway breg01100
Organism: Balearica regulorum gibbericeps (East African grey crowned-crane) (Eukaryotes > Animals > Birds > other Neoaves)
Derived from the reference map by orthology, which does not show that the pathway is active here.
Only part of this genome's gene assignments is listed here.

## Further reactions
  trans-3-Chloroacrylic acid <=> trans-3-Chloroallyl aldehyde. trans-3-Chloroallyl aldehyde + H2O <=> trans-3-Chloroacrylic acid + 2 H+ (R05237, EC 1.2.1.3). Catalysed by aldehyde dehydrogenase (NAD+): ALDH2.
  trans-3-Chloroallyl aldehyde <=> trans-3-Chloro-2-propene-1-ol. trans-3-Chloro-2-propene-1-ol + NAD+ <=> trans-3-Chloroallyl aldehyde + NADH + H+ (R05233, EC 1.1.1.1). Catalysed by S-(hydroxymethyl)glutathione dehydrogenase / alcohol dehydrogenase: ADH5.
  cis-3-Chloroacrylic acid <=> cis-3-Chloroallyl aldehyde. cis-3-Chloroallyl aldehyde + H2O <=> cis-3-Chloroacrylic acid + 2 H+ (R05238, EC 1.2.1.3). Catalysed by aldehyde dehydrogenase (NAD+): ALDH2.
  cis-3-Chloroallyl aldehyde <=> cis-3-Chloro-2-propene-1-ol. cis-3-Chloro-2-propene-1-ol + NAD+ <=> cis-3-Chloroallyl aldehyde + NADH + H+ (R05234, EC 1.1.1.1). Catalysed by S-(hydroxymethyl)glutathione dehydrogenase / alcohol dehydrogenase: ADH5.
  Chloroacetic acid <=> Chloroacetaldehyde. Chloroacetaldehyde + NAD+ + H2O <=> Chloroacetic acid + NADH + H+ (R05286, EC 1.2.1.3). Catalysed by aldehyde dehydrogenase (NAD+): ALDH2.
  cis-2-Chloro-4-carboxymethylenebut-2-en-1,4-olide <=> 2-Chloromaleylacetate. cis-2-Chloro-4-carboxymethylenebut-2-en-1,4-olide + H2O <=> 2-Chloromaleylacetate (R05511, EC 3.1.1.45). Catalysed by carboxymethylenebutenolidase: 104629155, 104634089, CMBL.
  Reduced riboflavin <=> Riboflavin. Reduced riboflavin + NADP+ <=> Riboflavin + NADPH + H+ (R05707, EC 1.5.1.30). Catalysed by biliverdin reductase / flavin reductase: BLVRB.
  1-Phosphatidyl-1D-myo-inositol 3,5-bisphosphate <=> 1-Phosphatidyl-1D-myo-inositol 3-phosphate. ATP + 1-Phosphatidyl-1D-myo-inositol 3-phosphate <=> ADP + 1-Phosphatidyl-1D-myo-inositol 3,5-bisphosphate (R05802, EC 2.7.1.150). Catalysed by 1-phosphatidylinositol-3-phosphate 5-kinase: PIKFYVE (104636529).
  Sialyl-Tn antigen <=> Tn antigen. CMP-N-acetylneuraminate + Tn antigen <=> CMP + Sialyl-Tn antigen (R05911, EC 2.4.3.3). Catalysed by alpha-N-acetylgalactosaminide alpha-2,6-sialyltransferase (sialyltransferase 7A): ST6GALNAC1.
  GD1a <=> GM1b. CMP-N-acetylneuraminate + GM1b <=> CMP + GD1a (R05959, EC 2.4.3.7). Catalysed by N-acetylgalactosaminide alpha-2,6-sialyltransferase (sialyltransferase 7C): ST6GALNAC3; N-acetylgalactosaminide alpha-2,6-sialyltransferase (sialyltransferase 7D): ST6GALNAC4; N-acetylgalactosaminide alpha-2,6-sialyltransferase (sialyltransferase 7E): ST6GALNAC5 (104636245).
  Forssman antigen <=> Globoside. UDP-N-acetyl-D-galactosamine + Globoside <=> UDP + Forssman antigen (R05965, EC 2.4.1.88). Catalysed by globoside alpha-N-acetylgalactosaminyltransferase: GBGT1.
  Forssman antigen <=> Globoside. H2O + Forssman antigen <=> N-Acetyl-D-galactosamine + Globoside (R05966, EC 3.2.1.49). Catalysed by alpha-N-acetylgalactosaminidase: NAGA (104631008).
  Sialyl-3-paragloboside <=> IV3NeuAc,III3Fuc-nLc4Cer. GDP-L-fucose + Sialyl-3-paragloboside <=> GDP + IV3NeuAc,III3Fuc-nLc4Cer (R06075, EC 2.4.1.65, 2.4.1.-). Catalysed by galactoside 3(4)-fucosyltransferase 3: 104641470; galactoside alpha-1,3-fucosyltransferase 7: FUT7 (104644092).
  Fuc-Lc4Cer <=> Lc4Cer. GDP-L-fucose + Lc4Cer <=> GDP + Fuc-Lc4Cer (R06155, EC 2.4.1.65). Catalysed by galactoside 3(4)-fucosyltransferase 3: 104641470.
  Type IA glycolipid <=> ALeb glycolipid. GDP-L-fucose + Type IA glycolipid <=> GDP + ALeb glycolipid (R06162, EC 2.4.1.65). Catalysed by galactoside 3(4)-fucosyltransferase 3: 104641470.
  Type IA glycolipid <=> IV2Fuc-Lc4Cer. UDP-N-acetyl-D-galactosamine + IV2Fuc-Lc4Cer <=> UDP + Type IA glycolipid (R06167, EC 2.4.1.40). Catalysed by histo-blood group ABO system transferase: 104633466.
  Type II A antigen <=> IV2Fuc-nLc4Cer. UDP-N-acetyl-D-galactosamine + IV2Fuc-nLc4Cer <=> UDP + Type II A antigen (R06187, EC 2.4.1.40). Catalysed by histo-blood group ABO system transferase: 104633466.
  Type IIIH glycolipid <=> Type IIIA glycolipid. UDP-N-acetyl-D-galactosamine + Type IIIH glycolipid <=> UDP + Type IIIA glycolipid (R06197, EC 2.4.1.40). Catalysed by histo-blood group ABO system transferase: 104633466.
  20-HETE <=> Arachidonate. Arachidonate + [Reduced NADPH---hemoprotein reductase] + Oxygen <=> 20-HETE + [Oxidized NADPH---hemoprotein reductase] + H2O (R07041, EC 1.14.14.80). Catalysed by long-chain fatty acid omega-monooxygenase: CYP2U1 (104643409).
  11H-14,15-EETA <=> 15(S)-HPETE. 15(S)-HPETE <=> 11H-14,15-EETA (R07043, EC 1.14.14.1). Catalysed by cytochrome P450 family 2 subfamily C: 104630155, 104637583; cytochrome P450 family 2 subfamily J: 104632733, 104632734.
  15(S)-HPETE <=> (15S)-15-Hydroxy-5,8,11-cis-13-trans-eicosatetraenoate. 2 Glutathione + 15(S)-HPETE <=> Glutathione disulfide + (15S)-15-Hydroxy-5,8,11-cis-13-trans-eicosatetraenoate + H2O (R07035, EC 1.11.1.12). Catalysed by phospholipid-hydroperoxide glutathione peroxidase: GPX4.
  15(S)-HPETE <=> 15H-11,12-EETA (R07042, EC 1.14.14.1). Catalysed by cytochrome P450 family 2 subfamily C: 104630155, 104637583; cytochrome P450 family 2 subfamily J: 104632733, 104632734.
  15H-11,12-EETA <=> 11,12,15-THETA. 15H-11,12-EETA + H2O <=> 11,12,15-THETA (R07044, EC 1.14.14.1). Catalysed by cytochrome P450 family 2 subfamily J: 104632733, 104632734.
  11H-14,15-EETA <=> 11,14,15-THETA. 11H-14,15-EETA + H2O <=> 11,14,15-THETA (R07045, EC 1.14.14.1). Catalysed by cytochrome P450 family 2 subfamily J: 104632733, 104632734.
  19(S)-HETE <=> Arachidonate. Arachidonate + [Reduced NADPH---hemoprotein reductase] + Oxygen <=> 19(S)-HETE + [Oxidized NADPH---hemoprotein reductase] + H2O (R07046, EC 1.14.14.1, 1.14.14.80). Catalysed by cytochrome P450 family 2 subfamily J: 104632733, 104632734; long-chain fatty acid omega-monooxygenase: CYP2U1.
  9(10)-EpOME <=> Linoleate. Linoleate + Oxygen + NADPH + H+ <=> 9(10)-EpOME + NADP+ + H2O (R07055, EC 1.14.14.1). Catalysed by cytochrome P450 family 2 subfamily C: 104630155, 104637583; cytochrome P450 family 2 subfamily J: 104632733, 104632734; cytochrome P450 family 3 subfamily A: 104640169, 104640176.
  12(13)-EpOME <=> Linoleate. Linoleate + Oxygen + NADPH + H+ <=> 12(13)-EpOME + NADP+ + H2O (R07056, EC 1.14.14.1). Catalysed by cytochrome P450 family 2 subfamily C: 104630155, 104637583; cytochrome P450 family 2 subfamily J: 104632733, 104632734; cytochrome P450 family 3 subfamily A: 104640169, 104640176.
  1-(1-Alkenyl)-sn-glycero-3-phosphoethanolamine <=> O-1-Alk-1-enyl-2-acyl-sn-glycero-3-phosphoethanolamine. O-1-Alk-1-enyl-2-acyl-sn-glycero-3-phosphoethanolamine + H2O <=> 1-(1-Alkenyl)-sn-glycero-3-phosphoethanolamine + Carboxylate (R07379, EC 3.1.1.4). Catalysed by secretory phospholipase A2: PLA2G10, PLA2G12B, PLA2G12A, PLA2G1B, 104640126, 104640128, 104640129, PLA2G2E, 104642204; phospholipase B1, membrane-associated: PLB1; cytosolic phospholipase A2: 104631606, 104631758, PLA2G4F, 104635160, 104635161, 104638772, 104638773, 104638896, 104640104, PLA2G4A; calcium-independent phospholipase A2: PLA2G6.
  1-(1-Alkenyl)-sn-glycero-3-phosphoethanolamine <=> 1-(1-Alkenyl)-sn-glycerol. 1-(1-Alkenyl)-sn-glycero-3-phosphoethanolamine + H2O <=> 1-(1-Alkenyl)-sn-glycerol + Ethanolamine phosphate (R07380, EC 3.1.4.-). Catalysed by ectonucleotide pyrophosphatase/phosphodiesterase family member 6: ENPP6 (104632091).
  1-(1-Alkenyl)-sn-glycero-3-phosphoethanolamine <=> 1-(1-Alkenyl)-sn-glycero-3-phosphate. 1-(1-Alkenyl)-sn-glycero-3-phosphoethanolamine + H2O <=> 1-(1-Alkenyl)-sn-glycero-3-phosphate + Ethanolamine (R07388, EC 3.1.4.39). Catalysed by ectonucleotide pyrophosphatase/phosphodiesterase family member 2: ENPP2 (104635112); lysophospholipase D: GDPD1 (104633224).
  4-Fluoromuconolactone <=> 2-Maleylacetate. 4-Fluoromuconolactone + H2O <=> 2-Maleylacetate + Hydrofluoric acid (R08121, EC 3.1.1.45). Catalysed by carboxymethylenebutenolidase: 104629155, 104634089, CMBL.
  9-cis-Retinal <=> 9-cis-Retinoic acid. 9-cis-Retinal + Oxygen + H2O <=> 9-cis-Retinoic acid + Hydrogen peroxide (R08384, EC 1.2.3.1). Catalysed by aldehyde oxidase: AOX1.
  9-cis-Retinal <=> 9-cis-Retinoic acid. 9-cis-Retinal + NAD+ + H2O <=> 9-cis-Retinoic acid + NADH + H+ (R08385, EC 1.2.1.36). Catalysed by retinal dehydrogenase: ALDH1A2, ALDH1A3, ALDH1A1.
  9-cis-Retinol <=> 9-cis-Retinal. 9-cis-Retinol + NADP+ <=> 9-cis-Retinal + NADPH + H+ (R08383, EC 1.1.1.-). Catalysed by retinol dehydrogenase 12: 104635376.
  Allopregnanolone <=> 5alpha-Pregnane-3alpha,17alpha-diol-20-one. Allopregnanolone + [Reduced NADPH---hemoprotein reductase] + Oxygen <=> 5alpha-Pregnane-3alpha,17alpha-diol-20-one + [Oxidized NADPH---hemoprotein reductase] + H2O (R13213, EC 1.14.14.19). Catalysed by steroid 17alpha-monooxygenase / 17alpha-hydroxyprogesterone deacetylase: CYP17A1.
  N-Acetyl-D-galactosamine <=> N-Acetyl-alpha-D-galactosamine 1-phosphate. N-Acetyl-D-galactosamine + ATP <=> N-Acetyl-alpha-D-galactosamine 1-phosphate + ADP (R08967, EC 2.7.1.157). Catalysed by N-acetylgalactosamine kinase: GALK2 (104638937).
  Links Long-chain acyl-CoA and CoA. Long-chain acyl-CoA + H2O <=> Long-chain fatty acid + CoA (R09450, EC 3.1.2.2). Catalysed by acyl-coenzyme A thioesterase 1/2/4: 104637451, 104638893, 104641279; acyl-coenzyme A thioesterase 7: ACOT7; acyl-coenzyme A thioesterase MBLAC2: MBLAC2 (104643021).
  FADH2 <=> FAD. FAD + NADPH + H+ <=> FADH2 + NADP+ (R09520, EC 1.5.1.30). Catalysed by biliverdin reductase / flavin reductase: BLVRB.
  Phosphatidylinositol-3,4,5-trisphosphate <=> 1-Phosphatidyl-1D-myo-inositol 3,4-bisphosphate. Phosphatidylinositol-3,4,5-trisphosphate + H2O <=> 1-Phosphatidyl-1D-myo-inositol 3,4-bisphosphate + Orthophosphate (R09827, EC 3.1.3.36, 3.1.3.86). Catalysed by inositol polyphosphate 5-phosphatase INPP5B/F: OCRL, INPP5B; phosphatidylinositol-3,4,5-trisphosphate 5-phosphatase 1: INPP5D (104638492); inositol polyphosphate 5-phosphatase INPP5E: INPP5E; synaptojanin: SYNJ2, SYNJ1.
  Leukotriene C4 <=> Leukotriene D4. Leukotriene C4 + H2O <=> Leukotriene D4 + L-Glutamate (R09875, EC 3.4.19.14). Catalysed by gamma-glutamyltranspeptidase / glutathione hydrolase / leukotriene-C4 hydrolase: GGT5, GGT1.
  Linamarin <=> Acetone cyanohydrin. Linamarin + H2O <=> Acetone cyanohydrin + beta-D-Glucose (R10040, EC 3.2.1.21). Catalysed by beta-glucosidase: 104641356.
  N-Acetylaspartylglutamylglutamate <=> N-Acetylaspartylglutamate. N-Acetylaspartylglutamylglutamate + H2O <=> N-Acetylaspartylglutamate + L-Glutamate (R10688, EC 3.4.17.21). Catalysed by glutamate carboxypeptidase II (folate hydrolase 1): 104633793.
  N-Acetylaspartylglutamate <=> N-Acetyl-L-aspartate. ATP + N-Acetyl-L-aspartate + L-Glutamate <=> ADP + Orthophosphate + N-Acetylaspartylglutamate (R10678, EC 6.3.2.41). Catalysed by beta-citrylglutamate/N-acetylaspartylglutamate synthase: RIMKLB.
  N-Acetylaspartylglutamate <=> N-Acetyl-L-aspartate. N-Acetylaspartylglutamate + H2O <=> N-Acetyl-L-aspartate + L-Glutamate (R10687, EC 3.4.17.21). Catalysed by glutamate carboxypeptidase II (folate hydrolase 1): 104633793.
  Very-long-chain (3R)-3-hydroxyacyl-CoA <=> Very-long-chain 3-oxoacyl-CoA. Very-long-chain (3R)-3-hydroxyacyl-CoA + NADP+ <=> Very-long-chain 3-oxoacyl-CoA + NADPH + H+ (R10826, EC 1.1.1.330). Catalysed by 17beta-estradiol 17-dehydrogenase / very-long-chain 3-oxoacyl-CoA reductase: HSD17B12.
  Very-long-chain (3R)-3-hydroxyacyl-CoA <=> Very-long-chain trans-2,3-dehydroacyl-CoA. Very-long-chain (3R)-3-hydroxyacyl-CoA <=> Very-long-chain trans-2,3-dehydroacyl-CoA + H2O (R10827, EC 4.2.1.134). Catalysed by very-long-chain (3R)-3-hydroxyacyl-CoA dehydratase: HACD1 (104630310), HACD2 (104631721), HACD3 (104637533), HACD4 (104638917).
  1-Phosphatidyl-1D-myo-inositol 3,5-bisphosphate <=> 1-Phosphatidyl-1D-myo-inositol 5-phosphate. 1-Phosphatidyl-1D-myo-inositol 3,5-bisphosphate + H2O <=> 1-Phosphatidyl-1D-myo-inositol 5-phosphate + Orthophosphate (R10928, EC 3.1.3.95). Catalysed by myotubularin: MTM1; myotubularin-related protein 1/2: MTMR2 (104630071), MTMR1 (104643402); myotubularin-related protein 3/4: MTMR3 (104636802), MTMR4 (104642645); myotubularin-related protein 6/7/8: MTMR7 (104629131), MTMR8 (104638455), MTMR6 (104642013); myotubularin-related protein 14: MTMR14 (104643286).
  1-Phosphatidyl-1D-myo-inositol 5-phosphate <=> 1-Phosphatidyl-D-myo-inositol 4,5-bisphosphate. ATP + 1-Phosphatidyl-1D-myo-inositol 5-phosphate <=> ADP + 1-Phosphatidyl-D-myo-inositol 4,5-bisphosphate (R05803, EC 2.7.1.149). Catalysed by 1-phosphatidylinositol-5-phosphate 4-kinase: PIP4K2A (104636258), PIP4K2B (104638008).
  (S)-2-Aminobutanoate <=> 2-Oxobutanoate. (S)-2-Aminobutanoate + 2-Oxoglutarate <=> 2-Oxobutanoate + L-Glutamate (R10991, EC 2.6.1.42). Catalysed by branched-chain amino acid aminotransferase: BCAT1.
  (S)-2-Aminobutanoate <=> gamma-L-Glutamyl-L-2-aminobutyrate. ATP + L-Glutamate + (S)-2-Aminobutanoate <=> ADP + Orthophosphate + gamma-L-Glutamyl-L-2-aminobutyrate (R10993, EC 6.3.2.2). Catalysed by glutamate---cysteine ligase catalytic subunit: GCLC; glutamate---cysteine ligase regulatory subunit: GCLM.
  gamma-L-Glutamyl-L-2-aminobutyrate <=> Ophthalmate. ATP + gamma-L-Glutamyl-L-2-aminobutyrate + Glycine <=> ADP + Orthophosphate + Ophthalmate (R10994, EC 6.3.2.3). Catalysed by glutathione synthase: GSS.
  1-Phosphatidyl-1D-myo-inositol 3,5-bisphosphate <=> 1-Phosphatidyl-1D-myo-inositol 3-phosphate. 1-Phosphatidyl-1D-myo-inositol 3,5-bisphosphate + H2O <=> 1-Phosphatidyl-1D-myo-inositol 3-phosphate + Orthophosphate (R12124, EC 3.1.3.-). Catalysed by phosphatidylinositol 3,5-bisphosphate 5-phosphatase: FIG4 (104632444).
  Dolichol <=> Dolichyl phosphate. CTP + Dolichol <=> CDP + Dolichyl phosphate (R01018, EC 2.7.1.108). Catalysed by dolichol kinase: DOLK (104635165).
  Dolichol <=> Dolichal. Dolichol + NADP+ <=> Dolichal + NADPH + H+ (R13403, EC 1.1.1.441). Catalysed by polyprenol dehydrogenase [NAD(P)H]: DHRSX (104632330).
  C22972 <=> C22966 + Hexadecanoic acid. C22972 + H2O <=> C22966 + Hexadecanoic acid (R12687, EC 3.-.-.-). Catalysed by GPI inositol-deacylase: PGAP1.
  Daidzin <=> Daidzein. Daidzin + H2O <=> Daidzein + beta-D-Glucose (R13051, EC 3.2.1.21). Catalysed by beta-glucosidase: 104641356.
  Globo-H <=> Globo-A. Globo-H + UDP-N-acetyl-D-galactosamine <=> Globo-A + UDP (R13171, EC 2.4.1.40). Catalysed by histo-blood group ABO system transferase: 104633466.
  Globo-H <=> Globo-B. Globo-H + UDP-D-galactose <=> Globo-B + UDP (R13172, EC 2.4.1.37). Catalysed by histo-blood group ABO system transferase: 104633466.
  Type II A antigen <=> III3,IV2Fuca,IV3GalNAca-nLc4-Cer. Type II A antigen + GDP-L-fucose <=> III3,IV2Fuca,IV3GalNAca-nLc4-Cer + GDP (R13173, EC 2.4.1.65). Catalysed by galactoside 3(4)-fucosyltransferase 3: 104641470.
  5alpha-Pregnane-3,20-dione <=> 5alpha-Pregnan-17alpha-ol-3,20-dione. 5alpha-Pregnane-3,20-dione + [Reduced NADPH---hemoprotein reductase] + Oxygen <=> 5alpha-Pregnan-17alpha-ol-3,20-dione + [Oxidized NADPH---hemoprotein reductase] + H2O (R13212, EC 1.14.14.19). Catalysed by steroid 17alpha-monooxygenase / 17alpha-hydroxyprogesterone deacetylase: CYP17A1.
  (GlcN)1 (Man)3 (EtN)2 (P)2 (protein)1 (Ino-P)1 <=> (GalNAc)1 (GlcN)1 (Man)3 (EtN)2 (P)2 (protein)1 (Ino-P)1. UDP-N-acetyl-D-galactosamine + G13046 <=> UDP + G13350 (R13390). Catalysed by post-GPI attachment to proteins factor 4: PGAP4 (104634013).
  Polyprenol <=> ditrans,polycis-Polyprenal. Polyprenol + NAD+ <=> ditrans,polycis-Polyprenal + NADH + H+ (R13402, EC 1.1.1.441). Catalysed by polyprenol dehydrogenase [NAD(P)H]: DHRSX.
  21-Deoxycortisol <=> 11beta-Hydroxyandrost-4-ene-3,17-dione. 21-Deoxycortisol + [Reduced NADPH---hemoprotein reductase] + Oxygen <=> 11beta-Hydroxyandrost-4-ene-3,17-dione + Acetate + [Oxidized NADPH---hemoprotein reductase] + H2O (R13460, EC 1.14.14.32). Catalysed by steroid 17alpha-monooxygenase / 17alpha-hydroxyprogesterone deacetylase: CYP17A1.
  Acyl-[acyl-carrier protein] + Malonyl-[acyl-carrier protein] <=> 3-Oxoacyl-[acyl-carrier protein] + CO2 + Acyl-carrier protein (R02768, EC 2.3.1.179). Catalysed by 3-oxoacyl-[acyl-carrier-protein] synthase II: OXSM.

## Other genes on the map
  UQCRFS1 (104631749): cytochrome b-c1 complex subunit Rieske, mitochondrial [K00411; EC 7.1.1.8]
  UQCRC1 (104642335): ubiquinol-cytochrome c reductase core subunit 1 [K00414]
  UQCRC2 (104630205): ubiquinol-cytochrome c reductase core subunit 2 [K00415]
  UQCRB (104635381): ubiquinol-cytochrome c reductase subunit 7 [K00417]
  UQCR11 (104642430): ubiquinol-cytochrome c reductase subunit 10 [K00420]
  SCD (104630824): acyl-CoA desaturase-like [K00507; EC 1.14.19.1]
  SCD5 (104630830): stearoyl-CoA desaturase 5 [K00507; EC 1.14.19.1]
  B3GAT1 (104632847): galactosylgalactosylxylosylprotein 3-beta-glucuronosyltransferase 1 [K00735; EC 2.4.1.135]
  104634487: galactosylgalactosylxylosylprotein 3-beta-glucuronosyltransferase 1-like [K00735; EC 2.4.1.135]
  ST6GAL2 (104641044): beta-galactoside alpha-2,6-sialyltransferase 2 [K00779; EC 2.4.3.1]
  ATP4B (104637889): potassium-transporting ATPase subunit beta [K01543; EC 7.2.2.19]
  ATP12A (104638598): potassium-transporting ATPase alpha chain 2 [K01544; EC 7.2.2.19]
  GLCE (104641025): D-glucuronyl C5-epimerase [K01793; EC 5.1.3.17]
  ATP5PB (104631206): F-type H+-transporting ATPase subunit b [K02127]
  ATP5MC3 (104631224): F-type H+-transporting ATPase subunit c [K02128]
  ATP5MC1 (104631708): F-type H+-transporting ATPase subunit c [K02128]
  ATP5MF (104635732): F-type H+-transporting ATPase subunit f [K02130]
  ATP5PF (104632984): F-type H+-transporting ATPase subunit 6 [K02131]
  ATP5F1A (104629815): F-type H+-transporting ATPase subunit alpha [K02132]
  ATP5F1D (104638026): F-type H+-transporting ATPase subunit delta [K02134]
  ATP5F1E (104629629): F-type H+-transporting ATPase subunit epsilon [K02135]
  ATP5F1C (104630679): F-type H+-transporting ATPase subunit gamma [K02136]
  ATP5PO (104639334): F-type H+-transporting ATPase subunit O [K02137]
  ATP5PD (104634050): F-type H+-transporting ATPase subunit d [K02138]
  ATP5MG (104629758): F-type H+-transporting ATPase subunit g [K02140]
  ATP6V1H (104643168): V-type proton ATPase subunit H [K02144]
  ATP6V1A (104643560): V-type proton ATPase catalytic subunit A [K02145; EC 7.1.2.2]
  ATP6V0D1 (104630305): V-type proton ATPase subunit d 1 [K02146]
  ATP6V0D2 (104634542): V-type proton ATPase subunit d 2 [K02146]
  ATP6V1B2 (104629916): V-type proton ATPase subunit B, brain isoform [K02147]
  ATP6V1C1 (104637246): V-type proton ATPase subunit C 1 [K02148]
  ATP6V1C2 (104638158): V-type proton ATPase subunit C 2 [K02148]
  ATP6V1D (104633007): V-type proton ATPase subunit D [K02149]
  ATP6V1E1 (104630812): V-type proton ATPase subunit E 1 [K02150]
  ATP6V1G1 (104636265): V-type proton ATPase subunit G 1 [K02152]
  ATP6V1G3 (104641855): V-type proton ATPase subunit G 3 isoform X1 [K02152]
  ATP6V0E1 (104634410): V-type H+-transporting ATPase subunit e [K02153]
  ATP6V0A2 (104630106): V-type proton ATPase 116 kDa subunit a isoform 2 [K02154]
  ATP6V0A4 (104636942): V-type proton ATPase 116 kDa subunit a isoform 4 [K02154]
  ATP6V0A1 (104643361): V-type proton ATPase 116 kDa subunit a isoform 1 [K02154]
  ATP6V0C (104631572): V-type proton ATPase 16 kDa proteolipid subunit [K02155]
  COX4I1 (104635015): cytochrome c oxidase subunit 4 [K02263]
  COX5A (104632548): cytochrome c oxidase subunit 5a [K02264]
  COX6A1 (104629856): cytochrome c oxidase subunit 6a [K02266]
  COX6C (104640770): cytochrome c oxidase subunit 6c [K02268]
  COX7B (104633000): cytochrome c oxidase subunit 7b [K02271]
  COX7C (104631413): cytochrome c oxidase subunit 7c [K02272]
  GNPDA2 (104630862): glucosamine-6-phosphate isomerase 2 isoform X1 [K02564; EC 3.5.99.6]
  GNPDA1 (104643907): glucosamine-6-phosphate isomerase 1 [K02564; EC 3.5.99.6]
  NDST1 (104644201): bifunctional heparan sulfate N-deacetylase/N-sulfotransferase 1 [K02576; EC 3.5.1.-, 2.8.2.8]
  NDST2 (104635334): bifunctional heparan sulfate N-deacetylase/N-sulfotransferase 2-like [K02577; EC 3.5.1.-, 2.8.2.8]
  104639378: bifunctional heparan sulfate N-deacetylase/N-sulfotransferase 3-like [K02578; EC 3.5.1.-, 2.8.2.8]
  104635493: bifunctional heparan sulfate N-deacetylase/N-sulfotransferase 4 [K02579; EC 3.5.1.-, 2.8.2.8]
  SLC33A1 (104630207): MFS transporter, PAT family, solute carrier family 33 (acetyl-CoA transportor), member 1 [K03372; EC 2.3.1.-]
  ATP6V0B (104639473): V-type proton ATPase 21 kDa proteolipid subunit [K03661]
  ATP6AP1 (104633251): V-type proton ATPase subunit S1 [K03662]
  ST3GAL6 (104631051): type 2 lactosamine alpha-2,3-sialyltransferase [K03792; EC 2.4.3.6]
  NDUFS4 (104633182): NADH dehydrogenase (ubiquinone) Fe-S protein 4 [K03937]
  NDUFS6 (104631106): NADH dehydrogenase (ubiquinone) Fe-S protein 6 [K03939]
  NDUFV3 (104631219): NADH dehydrogenase (ubiquinone) flavoprotein 3 [K03944]
  NDUFA2 (104629654): NADH dehydrogenase (ubiquinone) 1 alpha subcomplex subunit 2 [K03946]
  COXFA4 (104644001): NADH dehydrogenase (ubiquinone) 1 alpha subcomplex subunit 4 [K03948]
  NDUFA5 (104633671): NADH dehydrogenase (ubiquinone) 1 alpha subcomplex subunit 5 [K03949]
  NDUFA6 (104629302): NADH dehydrogenase (ubiquinone) 1 alpha subcomplex subunit 6 [K03950]
  NDUFA7 (104630708): NADH dehydrogenase (ubiquinone) 1 alpha subcomplex subunit 7 [K03951]
  NDUFA8 (104629447): NADH dehydrogenase (ubiquinone) 1 alpha subcomplex subunit 8 [K03952]
  NDUFA9 (104643039): NADH dehydrogenase (ubiquinone) 1 alpha subcomplex subunit 9 [K03953]
  NDUFA10 (104641338): NADH dehydrogenase (ubiquinone) 1 alpha subcomplex subunit 10 [K03954]
  NDUFA11 (104635764): NADH dehydrogenase (ubiquinone) 1 alpha subcomplex subunit 11 [K03956]
  NDUFB1 (104639463): NADH dehydrogenase (ubiquinone) 1 beta subcomplex subunit 1 [K03957]
  NDUFB3 (104634088): NADH dehydrogenase (ubiquinone) 1 beta subcomplex subunit 3 [K03959]
  NDUFB4 (104636805): NADH dehydrogenase (ubiquinone) 1 beta subcomplex subunit 4 [K03960]
  NDUFB5 (104630820): NADH dehydrogenase (ubiquinone) 1 beta subcomplex subunit 5 [K03961]
  NDUFB8 (104630789): NADH dehydrogenase (ubiquinone) 1 beta subcomplex subunit 8 [K03964]
  NDUFB9 (104637548): NADH dehydrogenase (ubiquinone) 1 beta subcomplex subunit 9 [K03965]
  NDUFB10 (104629251): NADH dehydrogenase (ubiquinone) 1 beta subcomplex subunit 10 [K03966]
  NDUFC2 (104632335): NADH dehydrogenase (ubiquinone) 1 subunit C2 [K03968]
  PIGK (104639843): GPI-anchor transamidase subunit K [K05290]
  PIGS (104642919): GPI-anchor transamidase subunit S [K05291]
  PIGT (104638029): GPI-anchor transamidase subunit T [K05292]
  PIGU (104634681): GPI-anchor transamidase subunit U [K05293]
  104639532: cytochrome c [K08738]
  CYCS (104640331): cytochrome c [K08738]
  B4GALNT3 (104632938): beta-1,4-N-acetylgalactosaminyltransferase 3 [K09656; EC 2.4.1.244]
  CHST8 (104640321): carbohydrate 4-sulfotransferase 8 [K09672; EC 2.8.2.-]
  CHST9 (104641724): carbohydrate 4-sulfotransferase 9 [K09673; EC 2.8.2.-]
  CHST10 (104639318): carbohydrate 3-sulfotransferase 10 [K09674; EC 2.8.2.-]
  104637184: fatty acid desaturase 1-like [K10224; EC 1.14.19.44]
  104637185: fatty acid desaturase 1-like [K10224; EC 1.14.19.44]
  104637186: fatty acid desaturase 1-like [K10224; EC 1.14.19.44]
  NDUFA12 (104630657): NADH dehydrogenase (ubiquinone) 1 alpha subcomplex subunit 12 [K11352]
  PDHX (104636152): dihydrolipoamide dehydrogenase-binding protein of pyruvate dehydrogenase complex [K13997]
  PFKFB2 (104643792): 6-phosphofructo-2-kinase/fructose-2, 6-bisphosphatase 2 [K19029; EC 2.7.1.105, 3.1.3.46]
  104637742: 6-phosphofructo-2-kinase/fructose-2, 6-bisphosphatase 4 isoform X1 [K19030; EC 2.7.1.105, 3.1.3.46]

## Modules complete in this genome
  C19/C18-Steroid hormone biosynthesis, pregnenolone => androstenedione => estrone (M00110)
  Serine biosynthesis, glycerate-3P => serine (M00020)
  GABA (gamma-Aminobutyrate) shunt (M00027)
  C10-C20 isoprenoid biosynthesis, non-plant eukaryotes (M00367)
  Methionine degradation (M00035)
  Ubiquinone biosynthesis, eukaryotes, 4-hydroxybenzoate + polyprenyl-PP => ubiquinone (M00128)
  Ascorbate biosynthesis, animals, glucose-1P => ascorbate (M00129)
  Adenine ribonucleotide biosynthesis, IMP => ADP,ATP (M00049)
  Pyrimidine ribonucleotide biosynthesis, UMP => UDP/UTP,CDP/CTP (M00052)
  Inositol phosphate metabolism, PI=> PIP2 => Ins(1,4,5)P3 => Ins(1,3,4,5)P4 (M00130)
  Inositol phosphate metabolism, Ins(1,3,4)P3 => phytate (M00132)
  Polyamine biosynthesis, arginine => ornithine => putrescine (M00134)
  Deoxyribonucleotide biosynthesis, ADP/GDP/CDP/UDP => dATP/dGTP/dCTP/dUTP (M00053)
  beta-Oxidation, acyl-CoA synthesis (M00086)
  GABA biosynthesis, eukaryotes, putrescine => GABA (M00135)
  Lactosylceramide biosynthesis (M00066)
  C1-unit interconversion, eukaryotes (M00141)
  N-glycan precursor biosynthesis (M00055)
  Glycosaminoglycan biosynthesis, chondroitin sulfate backbone (M00058)
  Glycosaminoglycan biosynthesis, heparan sulfate backbone (M00059)
  Cysteine biosynthesis, homocysteine + serine => cysteine (M00338)
  Tyrosine degradation, tyrosine => homogentisate (M00044)
  Histidine degradation, histidine => N-formiminoglutamate => glutamate (M00045)
  Succinate dehydrogenase (ubiquinone) (M00148)
  Citrate cycle, second carbon oxidation, 2-oxoglutarate => oxaloacetate (M00011)
  Glycolysis, core module involving three-carbon compounds (M00002)
  Gluconeogenesis, oxaloacetate => fructose-6P (M00003)
  Pentose phosphate pathway (Pentose phosphate cycle) (M00004)
  PRPP biosynthesis, ribose-5P => PRPP (M00005)
  Pentose phosphate pathway, oxidative phase, glucose-6P => ribulose-5P (M00006)
  Glycolysis (Embden-Meyerhof pathway), glucose => pyruvate (M00001)
  Glutathione biosynthesis, glutamate => glutathione (M00118)
  Fatty acid elongation in endoplasmic reticulum (M00415)
  Pentose phosphate pathway, non-oxidative phase, fructose-6P => ribose-5P (M00007)
  Proline biosynthesis, glutamate => proline (M00015)
  Acylglycerol degradation (M00098)
  Sphingosine biosynthesis (M00099)
  UDP-Glc biosynthesis, Glc => UDP-Glc (M00549)
  Betaine biosynthesis, choline => betaine (M00555)
  Galactose degradation, Leloir pathway, galactose => alpha-D-glucose-1P (M00632)
  UDP-Gal biosynthesis, Gal => UDP-Gal (M00554)
  Sulfoglycolipids biosynthesis, ceramide/1-alkyl-2-acylglycerol => sulfatide/seminolipid (M00067)
  Glycosphingolipid biosynthesis, globo-series, LacCer => Gb4Cer (M00068)
  Glycosphingolipid biosynthesis, ganglio series, LacCer => GT3 (M00069)
  Glycosphingolipid biosynthesis, lacto-series, LacCer => Lc4Cer (M00070)
  Glycosphingolipid biosynthesis, neolacto-series, LacCer => nLc4Cer (M00071)
  Dermatan sulfate degradation (M00076)
  Chondroitin sulfate degradation (M00077)
  Keratan sulfate degradation (M00079)
  Fatty acid biosynthesis, initiation (M00082)
  Fatty acid biosynthesis, elongation (M00083)
  Pyruvate oxidation, pyruvate => acetyl-CoA (M00307)
  Fatty acid elongation in mitochondria (M00085)
  beta-Oxidation (M00087)
  Triacylglycerol biosynthesis (M00089)
  Phosphatidylcholine (PC) biosynthesis, choline => PC (M00090)
  Phosphatidylcholine (PC) biosynthesis, PE => PC (M00091)
  Phosphatidylethanolamine (PE) biosynthesis, ethanolamine => PE (M00092)
  Ceramide biosynthesis (M00094)
  beta-Oxidation, peroxisome, VLCFA (M00861)
  Glycogen degradation, glycogen => glucose-6P (M00855)
  Molybdenum cofactor biosynthesis, GTP => molybdenum cofactor (M00880)
  UDP-GlcNAc biosynthesis, eukaryotes, Fru-6P => UDP-GlcNAc (M00892)
  beta-Oxidation, peroxisome, tri/dihydroxycholestanoyl-CoA => choloyl/chenodeoxycholoyl-CoA (M00862)
  Pyrimidine deoxyribonucleotide biosynthesis, UDP => dTTP (M00938)
  Proline degradation, proline => glutamate (M00970)
  Proline metabolism (M00972)
  Guanine ribonucleotide degradation, GMP => Urate (M00959)
  Betaine metabolism, animals, betaine => glycine (M00974)
  Adenine ribonucleotide degradation, AMP => Urate (M00958)
  GDP-Man biosynthesis, Man => GDP-Man (M01015)
  C19-Steroid hormone biosynthesis, pregnenolone => testosterone => dihydrotestosterone (M00976)

## Related pathways
  Glycolysis / Gluconeogenesis; Citrate cycle (TCA cycle); Pentose phosphate pathway; Pentose and glucuronate interconversions; Fructose and mannose metabolism; Galactose metabolism; Ascorbate and aldarate metabolism; Fatty acid biosynthesis; Fatty acid elongation; Fatty acid degradation; Steroid biosynthesis; Primary bile acid biosynthesis; Ubiquinone and other terpenoid-quinone biosynthesis; Steroid hormone biosynthesis; Oxidative phosphorylation; Arginine biosynthesis; Purine metabolism; Caffeine metabolism; Pyrimidine metabolism; Alanine, aspartate and glutamate metabolism; Glycine, serine and threonine metabolism; Cysteine and methionine metabolism; Valine, leucine and isoleucine degradation; Valine, leucine and isoleucine biosynthesis; Lysine degradation; Arginine and proline metabolism; Histidine metabolism; Tyrosine metabolism; Phenylalanine metabolism; Tryptophan metabolism; Phenylalanine, tyrosine and tryptophan biosynthesis; beta-Alanine metabolism; Taurine and hypotaurine metabolism; Phosphonate and phosphinate metabolism; Selenocompound metabolism; D-Amino acid metabolism; Glutathione metabolism; Starch and sucrose metabolism; N-Glycan biosynthesis; Other glycan degradation; Mucin type O-glycan biosynthesis; Various types of N-glycan biosynthesis; Other types of O-glycan biosynthesis; Mannose type O-glycan biosynthesis; Amino sugar and nucleotide sugar metabolism; Glycosaminoglycan degradation; Glycosaminoglycan biosynthesis - chondroitin sulfate / dermatan sulfate; Glycosaminoglycan biosynthesis - keratan sulfate; Glycosaminoglycan biosynthesis - heparan sulfate / heparin; Glycerolipid metabolism; Inositol phosphate metabolism; Glycosylphosphatidylinositol (GPI)-anchor biosynthesis; Glycerophospholipid metabolism; Ether lipid metabolism; Arachidonic acid metabolism; Linoleic acid metabolism; alpha-Linolenic acid metabolism; Sphingolipid metabolism; Glycosphingolipid biosynthesis - lacto and neolacto series; Glycosphingolipid biosynthesis - globo and isoglobo series; Glycosphingolipid biosynthesis - ganglio series; Pyruvate metabolism; Glyoxylate and dicarboxylate metabolism; Propanoate metabolism; Butanoate metabolism; One carbon pool by folate; Thiamine metabolism; Riboflavin metabolism; Vitamin B6 metabolism; Nicotinate and nicotinamide metabolism; Pantothenate and CoA biosynthesis; Biotin metabolism; Lipoic acid metabolism; Folate biosynthesis; Retinol metabolism; Porphyrin metabolism; Terpenoid backbone biosynthesis; Nitrogen metabolism; Sulfur metabolism; Metabolism of xenobiotics by cytochrome P450; Drug metabolism - cytochrome P450; Drug metabolism - other enzymes; Biosynthesis of unsaturated fatty acids
